A KEGG organism pathway
Organism: Clavibacter seminis (Prokaryotes > Bacteria > Actinomycetota > Clavibacter)
Derived from the reference map by orthology, which does not show that the pathway is active here.
Only part of this genome's gene assignments is listed here. (part 1 of 3)

## Reaction sequence 1 (genes listed for only part of it)
1. 5-Phospho-alpha-D-ribose 1-diphosphate + L-Glutamine <=> 5-Phosphoribosylamine. 5-Phosphoribosylamine + Diphosphate + L-Glutamate <=> L-Glutamine + 5-Phospho-alpha-D-ribose 1-diphosphate + H2O (R01072, EC 2.4.2.14). Catalysed by amidophosphoribosyltransferase: purF (KYT88_03755).
2. 5-Phosphoribosylamine <=> 5'-Phosphoribosylglycinamide. ATP + 5-Phosphoribosylamine + Glycine <=> ADP + Orthophosphate + 5'-Phosphoribosylglycinamide (R04144, EC 6.3.4.13). Catalysed by phosphoribosylamine---glycine ligase: purD (KYT88_03740).
3. 5'-Phosphoribosylglycinamide <=> 5'-Phosphoribosyl-N-formylglycinamide. 10-Formyltetrahydrofolate + 5'-Phosphoribosylglycinamide <=> Tetrahydrofolate + 5'-Phosphoribosyl-N-formylglycinamide (R04325, EC 2.1.2.2). Catalysed by phosphoribosylglycinamide formyltransferase 1: purN (KYT88_13240).
4. 5'-Phosphoribosyl-N-formylglycinamide <=> 2-(Formamido)-N1-(5'-phosphoribosyl)acetamidine. ATP + 5'-Phosphoribosyl-N-formylglycinamide + L-Glutamine + H2O <=> ADP + Orthophosphate + 2-(Formamido)-N1-(5'-phosphoribosyl)acetamidine + L-Glutamate (R04463, EC 6.3.5.3). Catalysed by phosphoribosylformylglycinamidine synthase subunit PurS: purS (KYT88_03600); phosphoribosylformylglycinamidine synthase subunit PurQ / glutaminase: purQ (KYT88_03595); phosphoribosylformylglycinamidine synthase subunit PurL: purL (KYT88_03590).
5. 2-(Formamido)-N1-(5'-phosphoribosyl)acetamidine <=> Aminoimidazole ribotide. ATP + 2-(Formamido)-N1-(5'-phosphoribosyl)acetamidine <=> ADP + Orthophosphate + Aminoimidazole ribotide (R04208, EC 6.3.3.1). Catalysed by phosphoribosylformylglycinamidine cyclo-ligase: purM (KYT88_03760).
6. Aminoimidazole ribotide <=> 5-Carboxyamino-1-(5-phospho-D-ribosyl)imidazole. Reaction R07404.
7. 5-Carboxyamino-1-(5-phospho-D-ribosyl)imidazole <=> 1-(5-Phospho-D-ribosyl)-5-amino-4-imidazolecarboxylate (R07405, EC 5.4.99.18). Catalysed by 5-(carboxyamino)imidazole ribonucleotide mutase: purE (KYT88_05215).
8. 1-(5-Phospho-D-ribosyl)-5-amino-4-imidazolecarboxylate <=> 1-(5'-Phosphoribosyl)-5-amino-4-(N-succinocarboxamide)-imidazole. ATP + 1-(5-Phospho-D-ribosyl)-5-amino-4-imidazolecarboxylate + L-Aspartate <=> ADP + Orthophosphate + 1-(5'-Phosphoribosyl)-5-amino-4-(N-succinocarboxamide)-imidazole (R04591, EC 6.3.2.6). Catalysed by phosphoribosylaminoimidazole-succinocarboxamide synthase: KYT88_03735.
9. 1-(5'-Phosphoribosyl)-5-amino-4-(N-succinocarboxamide)-imidazole <=> 1-(5'-Phosphoribosyl)-5-amino-4-imidazolecarboxamide. 1-(5'-Phosphoribosyl)-5-amino-4-(N-succinocarboxamide)-imidazole <=> Fumarate + 1-(5'-Phosphoribosyl)-5-amino-4-imidazolecarboxamide (R04559, EC 4.3.2.2). Catalysed by adenylosuccinate lyase: purB (KYT88_15475).
10. 1-(5'-Phosphoribosyl)-5-amino-4-imidazolecarboxamide <=> 1-(5'-Phosphoribosyl)-5-formamido-4-imidazolecarboxamide. 10-Formyltetrahydrofolate + 1-(5'-Phosphoribosyl)-5-amino-4-imidazolecarboxamide <=> Tetrahydrofolate + 1-(5'-Phosphoribosyl)-5-formamido-4-imidazolecarboxamide (R04560, EC 2.1.2.3). Catalysed by phosphoribosylaminoimidazolecarboxamide formyltransferase / IMP cyclohydrolase: KYT88_10905, purH (KYT88_13235).
11. 1-(5'-Phosphoribosyl)-5-formamido-4-imidazolecarboxamide <=> IMP. IMP + H2O <=> 1-(5'-Phosphoribosyl)-5-formamido-4-imidazolecarboxamide (R01127, EC 3.5.4.10). Catalysed by phosphoribosylaminoimidazolecarboxamide formyltransferase / IMP cyclohydrolase: KYT88_10905, purH.

## Reaction sequence 2 (genes listed for only part of it)
1. Pyruvate <=> (S)-2-Acetolactate. (S)-2-Acetolactate + CO2 <=> 2 Pyruvate (R00226, EC 2.2.1.6). Catalysed by acetolactate synthase I/II/III large subunit: KYT88_05675; acetolactate synthase I/III small subunit: ilvN (KYT88_05680).
2. (S)-2-Acetolactate <=> 3-Hydroxy-3-methyl-2-oxobutanoic acid (R05071, EC 1.1.1.86). Catalysed by ketol-acid reductoisomerase: ilvC (KYT88_05685).
3. 3-Hydroxy-3-methyl-2-oxobutanoic acid => (R)-2,3-Dihydroxy-3-methylbutanoate. (R)-2,3-Dihydroxy-3-methylbutanoate + NADP+ <=> 3-Hydroxy-3-methyl-2-oxobutanoic acid + NADPH + H+ (R04440, EC 1.1.1.86). Catalysed by ketol-acid reductoisomerase: ilvC.
Alternative to steps 2-3: (S)-2-Acetolactate => (R)-2,3-Dihydroxy-3-methylbutanoate. (R)-2,3-Dihydroxy-3-methylbutanoate + NADP+ <=> (S)-2-Acetolactate + NADPH + H+ (R04439, EC 1.1.1.86). Catalysed by ketol-acid reductoisomerase: ilvC.
4. (R)-2,3-Dihydroxy-3-methylbutanoate <=> 3-Methyl-2-oxobutanoic acid. (R)-2,3-Dihydroxy-3-methylbutanoate <=> 3-Methyl-2-oxobutanoic acid + H2O (R04441, EC 4.2.1.9). Catalysed by dihydroxy-acid dehydratase: ilvD (KYT88_05670).
5. 3-Methyl-2-oxobutanoic acid <=> L-Valine. Reaction R01214.
6. New starting compound: 2-Oxobutanoate <=> (S)-2-Aceto-2-hydroxybutanoate. Pyruvate + 2-Oxobutanoate <=> (S)-2-Aceto-2-hydroxybutanoate + CO2 (R08648, EC 2.2.1.6). Catalysed by acetolactate synthase I/II/III large subunit: KYT88_05675; acetolactate synthase I/III small subunit: ilvN.
7. (S)-2-Aceto-2-hydroxybutanoate <=> (R)-3-Hydroxy-3-methyl-2-oxopentanoate (R05069, EC 1.1.1.86). Catalysed by ketol-acid reductoisomerase: ilvC.
8. (R)-3-Hydroxy-3-methyl-2-oxopentanoate => (R)-2,3-Dihydroxy-3-methylpentanoate. (R)-2,3-Dihydroxy-3-methylpentanoate + NADP+ <=> (R)-3-Hydroxy-3-methyl-2-oxopentanoate + NADPH + H+ (R05068, EC 1.1.1.86). Catalysed by ketol-acid reductoisomerase: ilvC.
9. (R)-2,3-Dihydroxy-3-methylpentanoate <=> (S)-3-Methyl-2-oxopentanoic acid. (R)-2,3-Dihydroxy-3-methylpentanoate <=> (S)-3-Methyl-2-oxopentanoic acid + H2O (R05070, EC 4.2.1.9). Catalysed by dihydroxy-acid dehydratase: ilvD.
10. (S)-3-Methyl-2-oxopentanoic acid <=> L-Isoleucine. Reaction R02199.

## Reaction sequence 3
1. Oxaloacetate <=> Phosphoenolpyruvate. GTP + Oxaloacetate <=> GDP + Phosphoenolpyruvate + CO2 (R00431, EC 4.1.1.32). Catalysed by phosphoenolpyruvate carboxykinase (GTP): KYT88_07645. Alternatively: ITP + Oxaloacetate <=> IDP + Phosphoenolpyruvate + CO2 (R00726, EC 4.1.1.32). Catalysed by phosphoenolpyruvate carboxykinase (GTP): KYT88_07645.
2. Phosphoenolpyruvate <=> 2-Phospho-D-glycerate. 2-Phospho-D-glycerate <=> Phosphoenolpyruvate + H2O (R00658, EC 4.2.1.11). Catalysed by enolase 1/2/3: eno (KYT88_11780).
3. 2-Phospho-D-glycerate <=> 3-Phospho-D-glycerate (R01518, EC 5.4.2.11). Catalysed by 2,3-bisphosphoglycerate-dependent phosphoglycerate mutase: KYT88_12905.
4. 3-Phospho-D-glycerate <=> 3-Phospho-D-glyceroyl phosphate. ATP + 3-Phospho-D-glycerate <=> ADP + 3-Phospho-D-glyceroyl phosphate (R01512, EC 2.7.2.3). Catalysed by phosphoglycerate kinase: KYT88_09065.
5. 3-Phospho-D-glyceroyl phosphate <=> D-Glyceraldehyde 3-phosphate. D-Glyceraldehyde 3-phosphate + Orthophosphate + NAD+ <=> 3-Phospho-D-glyceroyl phosphate + NADH + H+ (R01061, EC 1.2.1.12). Catalysed by glyceraldehyde 3-phosphate dehydrogenase (phosphorylating): gap (KYT88_09070).
6. D-Glyceraldehyde 3-phosphate <=> Glycerone phosphate (R01015, EC 5.3.1.1). Catalysed by triosephosphate isomerase (TIM): KYT88_03905, tpiA (KYT88_09060).
7. Glycerone phosphate + D-Glyceraldehyde 3-phosphate <=> D-Fructose 1,6-bisphosphate. D-Fructose 1,6-bisphosphate <=> Glycerone phosphate + D-Glyceraldehyde 3-phosphate (R01068, EC 4.1.2.13). Catalysed by fructose-bisphosphate aldolase, class II: fbaA (KYT88_11585).
8. D-Fructose 1,6-bisphosphate <=> D-Fructose 6-phosphate. D-Fructose 1,6-bisphosphate + H2O <=> D-Fructose 6-phosphate + Orthophosphate (R00762, EC 3.1.3.11). Catalysed by fructose-1,6-bisphosphatase II: glpX (KYT88_14245).

## Reaction sequence 4 (genes listed for only part of it)
1. alpha-D-Glucose <=> alpha-D-Glucose 6-phosphate. Reaction R01786 or R02189 or R09085.
2. alpha-D-Glucose 6-phosphate <=> D-Fructose 6-phosphate (R13199, EC 5.3.1.9). Catalysed by glucose-6-phosphate isomerase: KYT88_09030.
3. D-Fructose 6-phosphate <=> D-Fructose 1,6-bisphosphate. ATP + D-Fructose 6-phosphate <=> ADP + D-Fructose 1,6-bisphosphate (R00756, EC 2.7.1.11). Catalysed by ATP-dependent phosphofructokinase / diphosphate-dependent phosphofructokinase: KYT88_02935.
4. D-Fructose 1,6-bisphosphate <=> Glycerone phosphate + D-Glyceraldehyde 3-phosphate. Reaction R01068 (fbaA), as in step 7 of reaction sequence 3.
5. Glycerone phosphate <=> D-Glyceraldehyde 3-phosphate. Reaction R01015 (KYT88_03905, tpiA), as in step 6 of reaction sequence 3.
6. D-Glyceraldehyde 3-phosphate <=> 3-Phospho-D-glyceroyl phosphate. Reaction R01061 (gap), as in step 5 of reaction sequence 3.
7. 3-Phospho-D-glyceroyl phosphate <=> 3-Phospho-D-glycerate. Reaction R01512 (KYT88_09065), as in step 4 of reaction sequence 3.
8. 3-Phospho-D-glycerate <=> 2-Phospho-D-glycerate. Reaction R01518 (KYT88_12905), as in step 3 of reaction sequence 3.
9. 2-Phospho-D-glycerate <=> Phosphoenolpyruvate. Reaction R00658 (eno), as in step 2 of reaction sequence 3.
10. Phosphoenolpyruvate <=> Pyruvate. ATP + Pyruvate <=> ADP + Phosphoenolpyruvate (R00200, EC 2.7.1.40). Catalysed by pyruvate kinase: pyk (KYT88_09145).

## Reaction sequence 5 (genes listed for only part of it)
1. D-Glyceraldehyde 3-phosphate + Pyruvate <=> 1-Deoxy-D-xylulose 5-phosphate. Pyruvate + D-Glyceraldehyde 3-phosphate <=> 1-Deoxy-D-xylulose 5-phosphate + CO2 (R05636, EC 2.2.1.7). Catalysed by 1-deoxy-D-xylulose-5-phosphate synthase: dxs (KYT88_08610).
2. 1-Deoxy-D-xylulose 5-phosphate <=> 2-C-Methyl-D-erythritol 4-phosphate. Reaction R05688.
3. 2-C-Methyl-D-erythritol 4-phosphate <=> 4-(Cytidine 5'-diphospho)-2-C-methyl-D-erythritol. 2-C-Methyl-D-erythritol 4-phosphate + CTP <=> 4-(Cytidine 5'-diphospho)-2-C-methyl-D-erythritol + Diphosphate (R05633, EC 2.7.7.60). Catalysed by 2-C-methyl-D-erythritol 4-phosphate cytidylyltransferase / 2-C-methyl-D-erythritol 2,4-cyclodiphosphate synthase: ispD (KYT88_12875).
4. 4-(Cytidine 5'-diphospho)-2-C-methyl-D-erythritol <=> 2-Phospho-4-(cytidine 5'-diphospho)-2-C-methyl-D-erythritol. Reaction R05634.
5. 2-Phospho-4-(cytidine 5'-diphospho)-2-C-methyl-D-erythritol <=> 2-C-Methyl-D-erythritol 2,4-cyclodiphosphate. 2-Phospho-4-(cytidine 5'-diphospho)-2-C-methyl-D-erythritol <=> 2-C-Methyl-D-erythritol 2,4-cyclodiphosphate + CMP (R05637, EC 4.6.1.12). Catalysed by 2-C-methyl-D-erythritol 4-phosphate cytidylyltransferase / 2-C-methyl-D-erythritol 2,4-cyclodiphosphate synthase: ispD.
6. 2-C-Methyl-D-erythritol 2,4-cyclodiphosphate <=> 1-Hydroxy-2-methyl-2-butenyl 4-diphosphate. 2-C-Methyl-D-erythritol 2,4-cyclodiphosphate + 2 Reduced ferredoxin <=> 1-Hydroxy-2-methyl-2-butenyl 4-diphosphate + H2O + 2 Oxidized ferredoxin (R08689, EC 1.17.7.1). Catalysed by (E)-4-hydroxy-3-methylbut-2-enyl-diphosphate synthase: ispG (KYT88_11235). Alternatively: 1-Hydroxy-2-methyl-2-butenyl 4-diphosphate + H2O + Oxidized flavodoxin <=> 2-C-Methyl-D-erythritol 2,4-cyclodiphosphate + Reduced flavodoxin (R10859, EC 1.17.7.3). Catalysed by (E)-4-hydroxy-3-methylbut-2-enyl-diphosphate synthase: ispG.
7. 1-Hydroxy-2-methyl-2-butenyl 4-diphosphate <=> Isopentenyl diphosphate. Reaction R05884.
8. Isopentenyl diphosphate <=> Dimethylallyl diphosphate (R01123, EC 5.3.3.2). Catalysed by isopentenyl-diphosphate Delta-isomerase: idi (KYT88_15150).

## Reaction sequence 6 (genes listed for only part of it)
1. 5-Phospho-alpha-D-ribose 1-diphosphate <=> 1-(5-Phospho-D-ribosyl)-ATP. 1-(5-Phospho-D-ribosyl)-ATP + Diphosphate <=> ATP + 5-Phospho-alpha-D-ribose 1-diphosphate (R01071, EC 2.4.2.17). Catalysed by ATP phosphoribosyltransferase: hisG (KYT88_09205).
2. 1-(5-Phospho-D-ribosyl)-ATP <=> Phosphoribosyl-AMP. Reaction R04035.
3. Phosphoribosyl-AMP <=> 5-(5-Phospho-D-ribosylaminoformimino)-1-(5-phosphoribosyl)-imidazole-4-carboxamide. Phosphoribosyl-AMP + H2O <=> 5-(5-Phospho-D-ribosylaminoformimino)-1-(5-phosphoribosyl)-imidazole-4-carboxamide (R04037, EC 3.5.4.19). Catalysed by phosphoribosyl-AMP cyclohydrolase: hisI (KYT88_09195).
4. 5-(5-Phospho-D-ribosylaminoformimino)-1-(5-phosphoribosyl)-imidazole-4-carboxamide <=> N-(5'-Phospho-D-1'-ribulosylformimino)-5-amino-1-(5''-phospho-D-ribosyl)-4-imidazolecarboxamide. Reaction R04640.
5. N-(5'-Phospho-D-1'-ribulosylformimino)-5-amino-1-(5''-phospho-D-ribosyl)-4-imidazolecarboxamide <=> D-erythro-1-(Imidazol-4-yl)glycerol 3-phosphate. N-(5'-Phospho-D-1'-ribulosylformimino)-5-amino-1-(5''-phospho-D-ribosyl)-4-imidazolecarboxamide + L-Glutamine <=> D-erythro-1-(Imidazol-4-yl)glycerol 3-phosphate + 1-(5'-Phosphoribosyl)-5-amino-4-imidazolecarboxamide + L-Glutamate (R04558, EC 4.3.2.10). Catalysed by imidazole glycerol-phosphate synthase subunit HisF: hisF (KYT88_09200); imidazole glycerol-phosphate synthase subunit HisH: hisH (KYT88_10470).
6. D-erythro-1-(Imidazol-4-yl)glycerol 3-phosphate <=> 3-(Imidazol-4-yl)-2-oxopropyl phosphate. Reaction R03457.
7. 3-(Imidazol-4-yl)-2-oxopropyl phosphate <=> L-Histidinol phosphate. Reaction R03243.
8. L-Histidinol phosphate <=> L-Histidinol. Reaction R03013.
9. L-Histidinol <=> L-Histidinal. L-Histidinol + NAD+ <=> L-Histidinal + NADH + H+ (R03012, EC 1.1.1.23). Catalysed by histidinol dehydrogenase: hisD (KYT88_09625).
10. L-Histidinal <=> L-Histidine. L-Histidinal + H2O + NAD+ <=> L-Histidine + NADH + H+ (R01163, EC 1.1.1.23). Catalysed by histidinol dehydrogenase: hisD.

## Reaction sequence 7
1. IMP <=> Xanthosine 5'-phosphate. IMP + NAD+ + H2O <=> Xanthosine 5'-phosphate + NADH + H+ (R01130, EC 1.1.1.205). Catalysed by IMP dehydrogenase: KYT88_13310, guaB (KYT88_13320).
2. Xanthosine 5'-phosphate <=> GMP. ATP + Xanthosine 5'-phosphate + Ammonia <=> AMP + Diphosphate + GMP (R01230, EC 6.3.5.2). Catalysed by GMP synthase (glutamine-hydrolysing): guaA (KYT88_13285). Alternatively: ATP + Xanthosine 5'-phosphate + L-Glutamine + H2O <=> AMP + Diphosphate + GMP + L-Glutamate (R01231, EC 6.3.5.2). Catalysed by GMP synthase (glutamine-hydrolysing): guaA.
3. GMP <=> GDP. ATP + GMP <=> ADP + GDP (R00332, EC 2.7.4.8). Catalysed by guanylate kinase: gmk (KYT88_09255).
4. GDP <=> GTP. ATP + GDP <=> ADP + GTP (R00330, EC 2.7.4.6). Catalysed by nucleoside-diphosphate kinase: ndk (KYT88_07705).

## Reaction sequence 8
1. UMP <=> UDP. ATP + UMP <=> ADP + UDP (R00158, EC 2.7.4.22). Catalysed by uridylate kinase: pyrH (KYT88_07180).
2. UDP <=> UTP. ATP + UDP <=> ADP + UTP (R00156, EC 2.7.4.6). Catalysed by nucleoside-diphosphate kinase: ndk.
3. UTP <=> CTP. ATP + UTP + Ammonia <=> ADP + Orthophosphate + CTP (R00571, EC 6.3.4.2). Catalysed by CTP synthase: KYT88_10295. Alternatively: ATP + UTP + L-Glutamine + H2O <=> ADP + Orthophosphate + CTP + L-Glutamate (R00573, EC 6.3.4.2). Catalysed by CTP synthase: KYT88_10295.
4. CTP <=> CDP. ATP + CDP <=> ADP + CTP (R00570, EC 2.7.4.6). Catalysed by nucleoside-diphosphate kinase: ndk.

## Reaction sequence 9
1. beta-D-Glucose 6-phosphate <=> D-Glucono-1,5-lactone 6-phosphate. beta-D-Glucose 6-phosphate + NADP+ <=> D-Glucono-1,5-lactone 6-phosphate + NADPH + H+ (R02736, EC 1.1.1.363, 1.1.1.49). Catalysed by glucose-6-phosphate 1-dehydrogenase: KYT88_05570, KYT88_07885, zwf (KYT88_09035). Alternatively: beta-D-Glucose 6-phosphate + NAD+ <=> D-Glucono-1,5-lactone 6-phosphate + NADH + H+ (R10907, EC 1.1.1.363). Catalysed by glucose-6-phosphate 1-dehydrogenase: KYT88_05570, KYT88_07885, zwf.
2. D-Glucono-1,5-lactone 6-phosphate <=> 6-Phospho-D-gluconate. D-Glucono-1,5-lactone 6-phosphate + H2O <=> 6-Phospho-D-gluconate (R02035, EC 3.1.1.31). Catalysed by 6-phosphogluconolactonase: pgl (KYT88_09045).
3. 6-Phospho-D-gluconate <=> D-Ribulose 5-phosphate. 6-Phospho-D-gluconate + NADP+ <=> D-Ribulose 5-phosphate + CO2 + NADPH + H+ (R01528, EC 1.1.1.44). Catalysed by 6-phosphogluconate dehydrogenase: gnd (KYT88_00015), gndA (KYT88_11825). Alternatively: 6-Phospho-D-gluconate + NAD+ <=> D-Ribulose 5-phosphate + CO2 + NADH + H+ (R10221, EC 1.1.1.343). Catalysed by 6-phosphogluconate dehydrogenase: gnd, gndA.

## Reaction sequence 10 (genes listed for only part of it)
1. UDP <=> dUDP. Reaction R02018.
2. dUDP <=> dUTP. ATP + dUDP <=> ADP + dUTP (R02331, EC 2.7.4.6). Catalysed by nucleoside-diphosphate kinase: ndk.
3. dUTP <=> dUMP. dUTP + H2O <=> dUMP + Diphosphate (R02100, EC 3.6.1.23). Catalysed by dUTP diphosphatase: dut (KYT88_08590).
4. dUMP <=> dTMP. 5,10-Methylenetetrahydrofolate + dUMP + NADPH + H+ <=> Tetrahydrofolate + dTMP + NADP+ (R06613, EC 2.1.1.148). Catalysed by thymidylate synthase (FAD): thyX (KYT88_10580).
5. dTMP <=> dTDP. ATP + dTMP <=> ADP + dTDP (R02094, EC 2.7.4.9). Catalysed by dTMP kinase: tmk (KYT88_04800).
6. dTDP <=> dTTP. ATP + dTDP <=> ADP + dTTP (R02093, EC 2.7.4.6). Catalysed by nucleoside-diphosphate kinase: ndk.

## Reaction sequence 11 (genes listed for only part of it)
1. D-Fructose 6-phosphate <=> D-Glucosamine 6-phosphate. L-Glutamine + D-Fructose 6-phosphate <=> L-Glutamate + D-Glucosamine 6-phosphate (R00768, EC 2.6.1.16). Catalysed by glutamine---fructose-6-phosphate transaminase (isomerizing): glmS (KYT88_13395).
2. D-Glucosamine 6-phosphate <=> alpha-D-Glucosamine 1-phosphate. alpha-D-Glucosamine 1-phosphate <=> D-Glucosamine 6-phosphate (R02060, EC 5.4.2.10). Catalysed by phosphoglucosamine mutase: glmM (KYT88_13405).
3. alpha-D-Glucosamine 1-phosphate <=> N-Acetyl-alpha-D-glucosamine 1-phosphate. Acetyl-CoA + alpha-D-Glucosamine 1-phosphate <=> CoA + N-Acetyl-alpha-D-glucosamine 1-phosphate (R05332, EC 2.3.1.157). Catalysed by bifunctional UDP-N-acetylglucosamine pyrophosphorylase / glucosamine-1-phosphate N-acetyltransferase: glmU (KYT88_11840).
4. N-Acetyl-alpha-D-glucosamine 1-phosphate <=> UDP-N-acetyl-alpha-D-glucosamine. UTP + N-Acetyl-alpha-D-glucosamine 1-phosphate <=> Diphosphate + UDP-N-acetyl-alpha-D-glucosamine (R00416, EC 2.7.7.23). Catalysed by bifunctional UDP-N-acetylglucosamine pyrophosphorylase / glucosamine-1-phosphate N-acetyltransferase: glmU.
5. UDP-N-acetyl-alpha-D-glucosamine <=> UDP-N-acetyl-3-(1-carboxyvinyl)-D-glucosamine. Phosphoenolpyruvate + UDP-N-acetyl-alpha-D-glucosamine <=> UDP-N-acetyl-3-(1-carboxyvinyl)-D-glucosamine + Orthophosphate (R00660, EC 2.5.1.7). Catalysed by UDP-N-acetylglucosamine 1-carboxyvinyltransferase: murA (KYT88_06970).
6. UDP-N-acetyl-3-(1-carboxyvinyl)-D-glucosamine <=> UDP-N-acetylmuramate. Reaction R03191 or R03192.

## Reaction sequence 12 (genes listed for only part of it)
1. Ammonia <=> L-Glutamine. ATP + L-Glutamate + Ammonia <=> ADP + Orthophosphate + L-Glutamine (R00253, EC 6.3.1.2). Catalysed by glutamine synthetase: KYT88_08480, glnA (KYT88_08490).
2. L-Glutamine <=> Carbamoyl phosphate. 2 ATP + L-Glutamine + HCO3- + H2O <=> 2 ADP + Orthophosphate + L-Glutamate + Carbamoyl phosphate (R00575, EC 6.3.5.5). Catalysed by carbamoyl-phosphate synthase large subunit: carB (KYT88_09265); carbamoyl-phosphate synthase small subunit: carA (KYT88_09270).
3. Carbamoyl phosphate <=> L-Citrulline. Carbamoyl phosphate + L-Ornithine <=> Orthophosphate + L-Citrulline (R01398, EC 2.1.3.3). Catalysed by ornithine carbamoyltransferase: argF (KYT88_10380).
4. L-Citrulline <=> N-(L-Arginino)succinate. ATP + L-Citrulline + L-Aspartate <=> AMP + Diphosphate + N-(L-Arginino)succinate (R01954, EC 6.3.4.5). Catalysed by argininosuccinate synthase: KYT88_10375.
5. N-(L-Arginino)succinate <=> L-Arginine. N-(L-Arginino)succinate <=> Fumarate + L-Arginine (R01086, EC 4.3.2.1). Catalysed by argininosuccinate lyase: argH (KYT88_10370).
6. L-Arginine <=> CO2 + Ammonia. Reaction R13308.

## Reaction sequence 13
1. D-Ribulose 5-phosphate + Formaldehyde <=> D-arabino-Hex-3-ulose 6-phosphate (R05338, EC 4.1.2.43). Catalysed by 3-hexulose-6-phosphate synthase: hxlA (KYT88_05840).
2. D-arabino-Hex-3-ulose 6-phosphate <=> D-Fructose 6-phosphate (R05339, EC 5.3.1.27). Catalysed by 6-phospho-3-hexuloisomerase: hxlB (KYT88_05845).
3. D-Fructose 6-phosphate <=> D-Fructose 1,6-bisphosphate. Reaction R00756 (KYT88_02935), as in step 3 of reaction sequence 4.
4. D-Fructose 1,6-bisphosphate <=> D-Glyceraldehyde 3-phosphate. Reaction R01068 (fbaA), as in step 7 of reaction sequence 3.

## Reaction sequence 14 (genes listed for only part of it)
1. Oxaloacetate + Acetyl-CoA <=> Citrate. Citrate + CoA <=> Acetyl-CoA + H2O + Oxaloacetate (R00351, EC 2.3.3.5). Catalysed by 2-methylcitrate synthase: KYT88_12255.
2. Citrate <=> Isocitrate. Citrate <=> cis-Aconitate + H2O (R01325, EC 4.2.1.3). Catalysed by aconitate hydratase A / 2-methylisocitrate dehydratase: acnA (KYT88_08605). Then: Isocitrate <=> cis-Aconitate + H2O (R01900, EC 4.2.1.3). Catalysed by aconitate hydratase A / 2-methylisocitrate dehydratase: acnA. Alternatively: Citrate <=> Isocitrate (R01324, EC 4.2.1.3). Catalysed by aconitate hydratase A / 2-methylisocitrate dehydratase: acnA.
3. Isocitrate <=> 2-Oxoglutarate. Reaction R01899 then R00268 or R00267 or R00709.

## Reaction sequence 15 (genes listed for only part of it)
1. D-Fructose 6-phosphate + D-Glyceraldehyde 3-phosphate <=> D-Erythrose 4-phosphate + D-Xylulose 5-phosphate (R01067, EC 2.2.1.1). Catalysed by transketolase: tkt (KYT88_09020).
2. D-Erythrose 4-phosphate + D-Fructose 6-phosphate <=> Sedoheptulose 7-phosphate + D-Glyceraldehyde 3-phosphate. Sedoheptulose 7-phosphate + D-Glyceraldehyde 3-phosphate <=> D-Erythrose 4-phosphate + D-Fructose 6-phosphate (R08575, EC 2.2.1.2). Catalysed by transaldolase: tal (KYT88_09025).
3. Sedoheptulose 7-phosphate + D-Glyceraldehyde 3-phosphate <=> D-Ribose 5-phosphate + D-Xylulose 5-phosphate (R01641, EC 2.2.1.1). Catalysed by transketolase: tkt.
4. D-Xylulose 5-phosphate <=> D-Ribulose 5-phosphate. D-Ribulose 5-phosphate <=> D-Xylulose 5-phosphate (R01529, EC 5.1.3.1). Catalysed by ribulose-phosphate 3-epimerase: rpe (KYT88_09220).
5. D-Ribulose 5-phosphate <=> D-Ribose 5-phosphate. Reaction R01056.

## Reaction sequence 16
1. Glycine + Lipoylprotein <=> [Protein]-S8-aminomethyldihydrolipoyllysine + CO2 (R03425, EC 1.4.4.2). Catalysed by glycine cleavage system P protein (glycine dehydrogenase): gcvP (KYT88_11435).
2. [Protein]-S8-aminomethyldihydrolipoyllysine + Tetrahydrofolate <=> Dihydrolipoylprotein + 5,10-Methylenetetrahydrofolate + Ammonia (R04125, EC 2.1.2.10). Catalysed by glycine cleavage system T protein (aminomethyltransferase): gcvT (KYT88_11445).
3. Dihydrolipoylprotein <=> Lipoylprotein. Dihydrolipoylprotein + NAD+ <=> Lipoylprotein + NADH + H+ (R03815, EC 1.8.1.4). Catalysed by dihydrolipoyl dehydrogenase: lpdA (KYT88_08520).
4. From the substrate of step 2: Glycine + Tetrahydrofolate <=> Ammonia + 5,10-Methylenetetrahydrofolate. Glycine + Tetrahydrofolate + NAD+ <=> 5,10-Methylenetetrahydrofolate + Ammonia + CO2 + NADH + H+ (R01221, EC 1.4.1.27). Catalysed by glycine cleavage system P protein (glycine dehydrogenase): gcvP; dihydrolipoyl dehydrogenase: lpdA; glycine cleavage system T protein (aminomethyltransferase): gcvT; glycine cleavage system H protein: gcvH (KYT88_11440).

## Reaction sequence 17
1. Octanoyl-[acp] <=> [Lipoyl-carrier protein E2]-N6-octanoyl-L-lysine. Octanoyl-[acp] + Lipoyl-carrier protein E2 <=> [Lipoyl-carrier protein E2]-N6-octanoyl-L-lysine + Acyl-carrier protein (R12427, EC 2.3.1.181). Catalysed by lipoyl(octanoyl) transferase: lipB (KYT88_06280).
2. [Lipoyl-carrier protein E2]-N6-octanoyl-L-lysine <=> Enzyme N6-(dihydrolipoyl)lysine. [Lipoyl-carrier protein E2]-N6-octanoyl-L-lysine + [Fe-S] cluster scaffold protein carrying a [4Fe-4S]2+ cluster + 2 S-Adenosyl-L-methionine + 2 Reduced [2Fe-2S] ferredoxin + 8 H+ <=> Enzyme N6-(dihydrolipoyl)lysine + [Fe-S] cluster scaffold protein + 2 Hydrogen sulfide + 4 Fe2+ + 2 L-Methionine + 2 5'-Deoxyadenosine + 2 Oxidized [2Fe-2S] ferredoxin (R12423, EC 2.8.1.8). Catalysed by lipoyl synthase: lipA (KYT88_06275).
3. From the substrate of step 1: Octanoyl-[acp] <=> [Glycine cleavage system H]-N6-octanoyl-L-lysine. Octanoyl-[acp] + Glycine cleavage system H <=> [Glycine cleavage system H]-N6-octanoyl-L-lysine + Acyl-carrier protein (R12428, EC 2.3.1.181). Catalysed by lipoyl(octanoyl) transferase: lipB.
4. [Glycine cleavage system H]-N6-octanoyl-L-lysine <=> Dihydrolipoylprotein. [Glycine cleavage system H]-N6-octanoyl-L-lysine + [Fe-S] cluster scaffold protein carrying a [4Fe-4S]2+ cluster + 2 S-Adenosyl-L-methionine + 2 Reduced [2Fe-2S] ferredoxin + 8 H+ <=> Dihydrolipoylprotein + [Fe-S] cluster scaffold protein + 2 Hydrogen sulfide + 4 Fe2+ + 2 L-Methionine + 2 5'-Deoxyadenosine + 2 Oxidized [2Fe-2S] ferredoxin (R12424, EC 2.8.1.8). Catalysed by lipoyl synthase: lipA.

## Reaction sequence 18
1. 3-Phospho-D-glycerate <=> 3-Phosphonooxypyruvate. 3-Phospho-D-glycerate + NAD+ <=> 3-Phosphonooxypyruvate + NADH + H+ (R01513, EC 1.1.1.95). Catalysed by D-3-phosphoglycerate dehydrogenase / 2-oxoglutarate reductase: serA (KYT88_05705).
2. 3-Phosphonooxypyruvate <=> O-Phospho-L-serine. O-Phospho-L-serine + 2-Oxoglutarate <=> 3-Phosphonooxypyruvate + L-Glutamate (R04173, EC 2.6.1.52). Catalysed by phosphoserine aminotransferase: serC (KYT88_12770).
3. O-Phospho-L-serine <=> L-Serine. O-Phospho-L-serine + H2O <=> L-Serine + Orthophosphate (R00582, EC 3.1.3.3). Catalysed by phosphoserine phosphatase: serB (KYT88_08950).

## Reaction sequence 19 (genes listed for only part of it)
1. L-Glutamate <=> N-Acetyl-L-glutamate. Acetyl-CoA + L-Glutamate <=> CoA + N-Acetyl-L-glutamate (R00259, EC 2.3.1.1). Catalysed by N-acetylglutamate synthase: KYT88_01380.
2. N-Acetyl-L-glutamate <=> N-Acetyl-L-glutamate 5-phosphate. ATP + N-Acetyl-L-glutamate <=> ADP + N-Acetyl-L-glutamate 5-phosphate (R02649, EC 2.7.2.8). Catalysed by acetylglutamate kinase: argB (KYT88_10390).
3. N-Acetyl-L-glutamate 5-phosphate <=> N-Acetyl-L-glutamate 5-semialdehyde. N-Acetyl-L-glutamate 5-semialdehyde + Orthophosphate + NADP+ <=> N-Acetyl-L-glutamate 5-phosphate + NADPH + H+ (R03443, EC 1.2.1.38). Catalysed by N-acetyl-gamma-glutamyl-phosphate reductase: argC (KYT88_10400).
4. N-Acetyl-L-glutamate 5-semialdehyde <=> N-Acetylornithine. Reaction R02283.
5. N-Acetylornithine <=> L-Ornithine. Reaction R00669 or R02282.

## Reaction sequence 20 (genes listed for only part of it)
1. IMP <=> N6-(1,2-Dicarboxyethyl)-AMP. Reaction R01135.
2. N6-(1,2-Dicarboxyethyl)-AMP <=> AMP. N6-(1,2-Dicarboxyethyl)-AMP <=> Fumarate + AMP (R01083, EC 4.3.2.2). Catalysed by adenylosuccinate lyase: purB.
3. AMP <=> ADP. ATP + AMP <=> 2 ADP (R00127, EC 2.7.4.3). Catalysed by adenylate kinase: KYT88_13500.
4. ADP <=> ATP. ATP + NDP <=> ADP + Nucleoside triphosphate (R00331, EC 2.7.4.6). Catalysed by nucleoside-diphosphate kinase: ndk.

## Reaction sequence 21 (genes listed for only part of it)
1. Pantothenate <=> D-4'-Phosphopantothenate. ATP + Pantothenate <=> ADP + D-4'-Phosphopantothenate (R03018, EC 2.7.1.33). Catalysed by type I pantothenate kinase: coaA (KYT88_13400).
2. D-4'-Phosphopantothenate <=> (R)-4'-Phosphopantothenoyl-L-cysteine. Reaction R04230 or R04231.
3. (R)-4'-Phosphopantothenoyl-L-cysteine <=> Pantetheine 4'-phosphate. Reaction R03269.
4. Pantetheine 4'-phosphate <=> Dephospho-CoA. ATP + Pantetheine 4'-phosphate <=> Diphosphate + Dephospho-CoA (R03035, EC 2.7.7.3). Catalysed by pantetheine-phosphate adenylyltransferase: coaD (KYT88_07030).
5. Dephospho-CoA <=> CoA. ATP + Dephospho-CoA <=> ADP + CoA (R00130, EC 2.7.1.24). Catalysed by dephospho-CoA kinase: coaE (KYT88_09105).

## Reaction sequence 22 (genes listed for only part of it)
1. D-Galactose <=> alpha-D-Galactose (R10619, EC 5.1.3.3). Catalysed by aldose 1-epimerase: KYT88_13085.
2. alpha-D-Galactose <=> alpha-D-Galactose 1-phosphate. ATP + alpha-D-Galactose <=> ADP + alpha-D-Galactose 1-phosphate (R01092, EC 2.7.1.6). Catalysed by galactokinase: galK (KYT88_13100).
3. alpha-D-Galactose 1-phosphate + UDP-glucose <=> UDP-alpha-D-galactose + D-Glucose 1-phosphate. UDP-glucose + alpha-D-Galactose 1-phosphate <=> D-Glucose 1-phosphate + UDP-alpha-D-galactose (R00955, EC 2.7.7.12). Catalysed by UDPglucose--hexose-1-phosphate uridylyltransferase: galT (KYT88_13095).
4. UDP-alpha-D-galactose <=> UDP-glucose. Reaction R00291.

## Reaction sequence 23
1. 3-Methyl-2-oxobutanoic acid + Acetyl-CoA <=> alpha-Isopropylmalate. alpha-Isopropylmalate + CoA <=> Acetyl-CoA + 3-Methyl-2-oxobutanoic acid + H2O (R01213, EC 2.3.3.13). Catalysed by 2-isopropylmalate synthase: leuA (KYT88_08160).

This pathway is Metabolic pathways - Clavibacter seminis.
KEGG pathway csei01100
Class: Pathway map
